Pathway: Biosynthesis of secondary metabolites - Bacillus sp. YP1 (part 3 of 3)
KEGG pathway bacy01110
Organism: Bacillus sp. YP1 (Prokaryotes > Bacteria > Bacilli > Bacillus)
The steps and any description are KEGG's general ones. This genome's genes are matched to them by orthology.

## Further reactions
Phosphatidate <=> CDP-diacylglycerol. CTP + Phosphatidate <=> Diphosphate + CDP-diacylglycerol (R01799, EC 2.7.7.41). Catalysed by phosphatidate cytidylyltransferase: QF06_07300.
Phosphatidate <=> 1-Acyl-sn-glycerol 3-phosphate. Phosphatidate + CoA <=> 1-Acyl-sn-glycerol 3-phosphate + Acyl-CoA (R02241, EC 2.3.1.51). Catalysed by 1-acyl-sn-glycerol-3-phosphate acyltransferase: QF06_03710.
1,2-Diacyl-sn-glycerol <=> Phosphatidate. ATP + 1,2-Diacyl-sn-glycerol <=> ADP + Phosphatidate (R02240, EC 2.7.1.107). Catalysed by diacylglycerol kinase (ATP): QF06_02285.
ADP <=> ATP. ATP + NDP <=> ADP + Nucleoside triphosphate (R00331, EC 2.7.4.6). Catalysed by nucleoside-diphosphate kinase: QF06_09560.
L-Ornithine <=> L-Glutamate 5-semialdehyde. L-Ornithine + 2-Oxoglutarate <=> L-Glutamate 5-semialdehyde + L-Glutamate (R00667, EC 2.6.1.13). Catalysed by ornithine--oxo-acid transaminase: rocD (QF06_18635).
L-Glutamate 5-semialdehyde <=> L-Glutamyl 5-phosphate. L-Glutamate 5-semialdehyde + Orthophosphate + NADP+ <=> L-Glutamyl 5-phosphate + NADPH + H+ (R03313, EC 1.2.1.41). Catalysed by glutamate-5-semialdehyde dehydrogenase: proA (QF06_05580).
N-Acetyl-L-glutamate 5-semialdehyde <=> N-Acetyl-L-glutamate 5-phosphate. N-Acetyl-L-glutamate 5-semialdehyde + Orthophosphate + NADP+ <=> N-Acetyl-L-glutamate 5-phosphate + NADPH + H+ (R03443, EC 1.2.1.38). Catalysed by N-acetyl-gamma-glutamyl-phosphate reductase: QF06_04535.
S-Adenosylmethioninamine + Putrescine <=> Spermidine. S-Adenosylmethioninamine + Putrescine <=> 5'-Methylthioadenosine + Spermidine (R01920, EC 2.5.1.16). Catalysed by spermidine synthase: QF06_17185.
sn-Glycerol 3-phosphate <=> Glycerone phosphate. sn-Glycerol 3-phosphate + NAD+ <=> Glycerone phosphate + NADH + H+ (R00842, EC 1.1.1.94). Catalysed by glycerol-3-phosphate dehydrogenase (NAD(P)+): gpsA (QF06_09610).
sn-Glycerol 3-phosphate <=> Glycerone phosphate. sn-Glycerol 3-phosphate + NADP+ <=> Glycerone phosphate + NADPH + H+ (R00844, EC 1.1.1.94). Catalysed by glycerol-3-phosphate dehydrogenase (NAD(P)+): gpsA.
sn-Glycerol 3-phosphate <=> Glycerone phosphate. sn-Glycerol 3-phosphate + FAD <=> Glycerone phosphate + FADH2 (R00848, EC 1.1.5.3). Catalysed by glycerol-3-phosphate dehydrogenase: QF06_03590.
sn-Glycerol 3-phosphate <=> 1-Acyl-sn-glycerol 3-phosphate. Acyl phosphate + sn-Glycerol 3-phosphate <=> 1-Acyl-sn-glycerol 3-phosphate + Orthophosphate (R12241, EC 2.3.1.275). Catalysed by acyl phosphate:glycerol-3-phosphate acyltransferase: QF06_08105.
D-Ribulose 5-phosphate <=> D-Xylulose 5-phosphate (R01529, EC 5.1.3.1). Catalysed by ribulose-phosphate 3-epimerase: QF06_06920.
2-Polyprenyl-6-methoxy-1,4-benzoquinone <=> 2-Polyprenyl-3-methyl-6-methoxy-1,4-benzoquinone. 2-Polyprenyl-6-methoxy-1,4-benzoquinone + S-Adenosyl-L-methionine <=> 2-Polyprenyl-3-methyl-6-methoxy-1,4-benzoquinone + S-Adenosyl-L-homocysteine (R08774). Catalysed by demethylmenaquinone methyltransferase / 2-methoxy-6-polyprenyl-1,4-benzoquinol methylase: QF06_09570.
D-Fructose 6-phosphate <=> D-Fructose 1,6-bisphosphate. ATP + D-Fructose 6-phosphate <=> ADP + D-Fructose 1,6-bisphosphate (R00756, EC 2.7.1.11). Catalysed by 6-phosphofructokinase 1: QF06_12795.
D-Fructose 1,6-bisphosphate <=> Glycerone phosphate + D-Glyceraldehyde 3-phosphate (R01068, EC 4.1.2.13). Catalysed by fructose-bisphosphate aldolase, class II: QF06_16970.
D-Glyceraldehyde 3-phosphate <=> Glycerone phosphate (R01015, EC 5.3.1.1). Catalysed by triosephosphate isomerase (TIM): tpiA (QF06_15340).
D-Glyceraldehyde 3-phosphate <=> 3-Phospho-D-glyceroyl phosphate. D-Glyceraldehyde 3-phosphate + Orthophosphate + NAD+ <=> 3-Phospho-D-glyceroyl phosphate + NADH + H+ (R01061, EC 1.2.1.12, 1.2.1.59). Catalysed by glyceraldehyde 3-phosphate dehydrogenase (phosphorylating): QF06_15350; glyceraldehyde-3-phosphate dehydrogenase (NAD(P)+) (phosphorylating): QF06_12710.
D-Glyceraldehyde 3-phosphate <=> 3-Phospho-D-glyceroyl phosphate. D-Glyceraldehyde 3-phosphate + Orthophosphate + NADP+ <=> 3-Phospho-D-glyceroyl phosphate + NADPH + H+ (R01063, EC 1.2.1.59). Catalysed by glyceraldehyde-3-phosphate dehydrogenase (NAD(P)+) (phosphorylating): QF06_12710.
D-Glyceraldehyde 3-phosphate + D-Fructose 6-phosphate <=> D-Erythrose 4-phosphate + D-Xylulose 5-phosphate. D-Fructose 6-phosphate + D-Glyceraldehyde 3-phosphate <=> D-Erythrose 4-phosphate + D-Xylulose 5-phosphate (R01067, EC 2.2.1.1). Catalysed by transketolase: QF06_08010, QF06_11580, QF06_11585.
D-Glyceraldehyde 3-phosphate + Sedoheptulose 7-phosphate <=> D-Xylulose 5-phosphate + D-Ribose 5-phosphate. Sedoheptulose 7-phosphate + D-Glyceraldehyde 3-phosphate <=> D-Ribose 5-phosphate + D-Xylulose 5-phosphate (R01641, EC 2.2.1.1). Catalysed by transketolase: QF06_08010, QF06_11580, QF06_11585.
D-Ribose 5-phosphate <=> 5-Phospho-alpha-D-ribose 1-diphosphate. ATP + D-Ribose 5-phosphate <=> AMP + 5-Phospho-alpha-D-ribose 1-diphosphate (R01049, EC 2.7.6.1). Catalysed by ribose-phosphate pyrophosphokinase: QF06_19260.
D-Ribose 5-phosphate <=> D-Ribulose 5-phosphate (R01056, EC 5.3.1.6). Catalysed by ribose 5-phosphate isomerase B: QF06_16870.
D-Glyceraldehyde 3-phosphate + Sedoheptulose 7-phosphate <=> D-Erythrose 4-phosphate + D-Fructose 6-phosphate. Sedoheptulose 7-phosphate + D-Glyceraldehyde 3-phosphate <=> D-Erythrose 4-phosphate + D-Fructose 6-phosphate (R08575, EC 2.2.1.2). Catalysed by transaldolase: QF06_16965.
D-Fructose 6-phosphate <=> D-Fructose 1,6-bisphosphate. D-Fructose 1,6-bisphosphate + H2O <=> D-Fructose 6-phosphate + Orthophosphate (R00762, EC 3.1.3.11). Catalysed by fructose-1,6-bisphosphatase II: glpX (QF06_16955); fructose-1,6-bisphosphatase III: QF06_18565.
2-Oxoadipate <=> Glutaryl-CoA. 2-Oxoadipate + CoA + NAD+ <=> Glutaryl-CoA + CO2 + NADH + H+ (R01933, EC 1.2.1.-). Catalysed by dihydrolipoyl dehydrogenase: acoL, QF06_06330, QF06_10220; 2-oxoglutarate dehydrogenase E2 component (dihydrolipoamide succinyltransferase): QF06_08805.
Deacetylcephalosporin C <=> Cephalosporin C. Cephalosporin C + H2O <=> Deacetylcephalosporin C + Acetate (R03062, EC 3.1.1.41). Catalysed by cephalosporin-C deacetylase: QF06_00545.
Indole <=> L-Tryptophan. L-Serine + Indole <=> L-Tryptophan + H2O (R00674, EC 4.2.1.20). Catalysed by tryptophan synthase alpha chain: QF06_09510; tryptophan synthase beta chain: QF06_09515.
S-Adenosyl-L-methionine <=> S-Adenosylmethioninamine. S-Adenosyl-L-methionine + H+ <=> S-Adenosylmethioninamine + CO2 (R00178, EC 4.1.1.50). Catalysed by S-adenosylmethionine decarboxylase: QF06_12705.
2,3,4,5-Tetrahydrodipicolinate <=> N-Acetyl-L-2-amino-6-oxopimelate. 2,3,4,5-Tetrahydrodipicolinate + Acetyl-CoA + H2O <=> N-Acetyl-L-2-amino-6-oxopimelate + CoA (R04364, EC 2.3.1.89). Catalysed by tetrahydrodipicolinate N-acetyltransferase: QF06_06115.
L-Arginine <=> Urea + L-Ornithine. L-Arginine + H2O <=> L-Ornithine + Urea (R00551, EC 3.5.3.1). Catalysed by arginase: QF06_18625.
L-Arginine <=> Agmatine. L-Arginine <=> Agmatine + CO2 (R00566, EC 4.1.1.19). Catalysed by arginine decarboxylase: QF06_06340.
Agmatine <=> Putrescine. Agmatine + H2O <=> Putrescine + Urea (R01157, EC 3.5.3.11). Catalysed by agmatinase: QF06_17180.
Propanoyl-CoA <=> (S)-Methylmalonyl-CoA. ATP + Propanoyl-CoA + HCO3- <=> ADP + Orthophosphate + (S)-Methylmalonyl-CoA (R01859, EC 6.4.1.3). Catalysed by propionyl-CoA carboxylase beta subunit: QF06_10150.
Prephenate <=> 3-(4-Hydroxyphenyl)pyruvate. Prephenate + NAD+ <=> 3-(4-Hydroxyphenyl)pyruvate + CO2 + NADH + H+ (R01728, EC 1.3.1.12). Catalysed by prephenate dehydrogenase: QF06_09500.
Isocitrate <=> Oxalosuccinate. Isocitrate + NADP+ <=> Oxalosuccinate + NADPH + H+ (R01899, EC 1.1.1.42). Catalysed by isocitrate dehydrogenase: QF06_12765.
Oxalosuccinate <=> 2-Oxoglutarate. Oxalosuccinate <=> 2-Oxoglutarate + CO2 (R00268, EC 1.1.1.42). Catalysed by isocitrate dehydrogenase: QF06_12765.
(S)-Malate <=> Fumarate. (S)-Malate <=> Fumarate + H2O (R01082, EC 4.2.1.2). Catalysed by fumarate hydratase, class II: QF06_14845.
D-Glucose 1-phosphate <=> alpha-D-Glucose 6-phosphate (R00959, EC 5.4.2.2). Catalysed by phosphoglucomutase: QF06_03595.
alpha-D-Glucose 6-phosphate <=> beta-D-Glucose 6-phosphate (R02739, EC 5.3.1.9). Catalysed by glucose-6-phosphate isomerase: QF06_14000.
beta-D-Glucose 6-phosphate <=> D-Glucono-1,5-lactone 6-phosphate. beta-D-Glucose 6-phosphate + NADP+ <=> D-Glucono-1,5-lactone 6-phosphate + NADPH + H+ (R02736, EC 1.1.1.363, 1.1.1.49). Catalysed by glucose-6-phosphate 1-dehydrogenase: QF06_10115.
D-Glucono-1,5-lactone 6-phosphate <=> 6-Phospho-D-gluconate. D-Glucono-1,5-lactone 6-phosphate + H2O <=> 6-Phospho-D-gluconate (R02035, EC 3.1.1.31). Catalysed by 6-phosphogluconolactonase: QF06_05520.
6-Phospho-D-gluconate <=> D-Ribulose 5-phosphate. 6-Phospho-D-gluconate + NADP+ <=> D-Ribulose 5-phosphate + CO2 + NADPH + H+ (R01528, EC 1.1.1.44). Catalysed by 6-phosphogluconate dehydrogenase: QF06_10120, QF06_11050, QF06_18500.
6-Phospho-D-gluconate <=> D-Ribulose 5-phosphate. 6-Phospho-D-gluconate + NAD+ <=> D-Ribulose 5-phosphate + CO2 + NADH + H+ (R10221, EC 1.1.1.343). Catalysed by 6-phosphogluconate dehydrogenase: QF06_10120, QF06_11050, QF06_18500.
beta-D-Glucose 6-phosphate <=> D-Glucono-1,5-lactone 6-phosphate. beta-D-Glucose 6-phosphate + NAD+ <=> D-Glucono-1,5-lactone 6-phosphate + NADH + H+ (R10907, EC 1.1.1.363). Catalysed by glucose-6-phosphate 1-dehydrogenase: QF06_10115.
alpha-D-Glucose 6-phosphate <=> beta-D-Fructose 6-phosphate (R02740, EC 5.3.1.9). Catalysed by glucose-6-phosphate isomerase: QF06_14000.
alpha-D-Glucose 6-phosphate <=> D-Fructose 6-phosphate (R13199, EC 5.3.1.9). Catalysed by glucose-6-phosphate isomerase: QF06_14000.
D-Glucose 1-phosphate <=> D-Glucose 6-phosphate (R08639, EC 5.4.2.2). Catalysed by phosphoglucomutase: QF06_03595.
D-Gluconic acid <=> 6-Phospho-D-gluconate. ATP + D-Gluconic acid <=> ADP + 6-Phospho-D-gluconate (R01737, EC 2.7.1.12). Catalysed by gluconokinase: QF06_18490.
D-Glucose 6-phosphate <=> D-Fructose 6-phosphate (R00771, EC 5.3.1.9). Catalysed by glucose-6-phosphate isomerase: QF06_14000.
1D-myo-Inositol 3-phosphate <=> myo-Inositol. 1D-myo-Inositol 3-phosphate + H2O <=> myo-Inositol + Orthophosphate (R01187, EC 3.1.3.25). Catalysed by myo-inositol-1(or 4)-monophosphatase: QF06_06360.
myo-Inositol <=> 2,4,6/3,5-Pentahydroxycyclohexanone. myo-Inositol + NAD+ <=> 2,4,6/3,5-Pentahydroxycyclohexanone + NADH + H+ (R01183, EC 1.1.1.18). Catalysed by myo-inositol 2-dehydrogenase / D-chiro-inositol 1-dehydrogenase: QF06_12080, QF06_18315.
Starch <=> D-Glucose 1-phosphate. Starch + Orthophosphate <=> Amylose + D-Glucose 1-phosphate (R02111, EC 2.4.1.1). Catalysed by glycogen phosphorylase: QF06_13655; pullulanase: QF06_13165.
Starch <=> Maltose + Dextrin. Starch <=> Dextrin + Maltose (R02112, EC 3.2.1.1, 3.2.1.133). Catalysed by alpha-amylase: QF06_00475; cyclomaltodextrinase / maltogenic alpha-amylase / neopullulanase: QF06_15680.
Maltodextrin <=> Maltose. Maltodextrin + H2O <=> Maltose (R11262, EC 3.2.1.1, 3.2.1.133). Catalysed by alpha-amylase: QF06_00475; cyclomaltodextrinase / maltogenic alpha-amylase / neopullulanase: QF06_15680.
L-Homoserine <=> O-Succinyl-L-homoserine. Succinyl-CoA + L-Homoserine <=> CoA + O-Succinyl-L-homoserine (R01777, EC 2.3.1.46). Catalysed by homoserine O-succinyltransferase/O-acetyltransferase: QF06_09160.
O-Succinyl-L-homoserine <=> Succinate + L-Cystathionine. O-Succinyl-L-homoserine + L-Cysteine <=> L-Cystathionine + Succinate (R03260, EC 2.5.1.48). Catalysed by cystathionine gamma-synthase: QF06_04890.
Succinate <=> Succinyl-CoA. ATP + Succinate + CoA <=> ADP + Orthophosphate + Succinyl-CoA (R00405, EC 6.2.1.5). Catalysed by succinyl-CoA synthetase alpha subunit: QF06_07075; succinyl-CoA synthetase beta subunit: sucC (QF06_07070).
Succinate <=> Fumarate. Quinone + Succinate <=> Hydroquinone + Fumarate (R02164, EC 1.3.5.1). Catalysed by succinate dehydrogenase flavoprotein subunit: sdhA (QF06_12425); succinate dehydrogenase iron-sulfur subunit: sdhB (QF06_12420); succinate dehydrogenase cytochrome b subunit: QF06_12430.
L-Threonine <=> 2-Oxobutanoate. L-Threonine <=> 2-Oxobutanoate + Ammonia (R00996, EC 4.3.1.19). Catalysed by threonine dehydratase: QF06_09095.
Penicillin <=> 6-Aminopenicillanate. Penicillin + H2O <=> Carboxylate + 6-Aminopenicillanate (R02170, EC 3.5.1.11). Catalysed by penicillin V amidase: QF06_18235.
Penicillin <=> Penicilloic acid. Penicillin + H2O <=> Penicilloic acid (R06363, EC 3.5.2.6). Catalysed by beta-lactamase class A: QF06_08525.
Fe-coproporphyrin III <=> Coproporphyrin III. Fe-coproporphyrin III + 2 H+ <=> Coproporphyrin III + Fe2+ (R11329, EC 4.99.1.9). Catalysed by protoporphyrin/coproporphyrin ferrochelatase: QF06_03995.
Aminofructose 6-phosphate <=> Iminoerythrose 4-phosphate. Aminofructose 6-phosphate + D-Ribose 5-phosphate <=> Iminoerythrose 4-phosphate + Sedoheptulose 7-phosphate (R06590, EC 2.2.1.1). Catalysed by transketolase: QF06_08010, QF06_11580, QF06_11585.
AMP <=> ADP. ATP + AMP <=> 2 ADP (R00127, EC 2.7.4.3). Catalysed by adenylate kinase: QF06_19760.
IMP <=> 1-(5'-Phosphoribosyl)-5-formamido-4-imidazolecarboxamide. IMP + H2O <=> 1-(5'-Phosphoribosyl)-5-formamido-4-imidazolecarboxamide (R01127, EC 3.5.4.10). Catalysed by phosphoribosylaminoimidazolecarboxamide formyltransferase / IMP cyclohydrolase: purH (QF06_02180).
IMP <=> Xanthosine 5'-phosphate. IMP + NAD+ + H2O <=> Xanthosine 5'-phosphate + NADH + H+ (R01130, EC 1.1.1.205). Catalysed by IMP dehydrogenase: QF06_19030.
Xanthosine 5'-phosphate <=> Xanthine. Xanthosine 5'-phosphate + Diphosphate <=> Xanthine + 5-Phospho-alpha-D-ribose 1-diphosphate (R02142, EC 2.4.2.22, 2.4.2.8). Catalysed by hypoxanthine phosphoribosyltransferase: QF06_19355; xanthine phosphoribosyltransferase: QF06_09240.
Xanthosine 5'-phosphate <=> Xanthosine. Xanthosine 5'-phosphate + H2O <=> Xanthosine + Orthophosphate (R02719, EC 3.1.3.5). Catalysed by 2',3'-cyclic-nucleotide 2'-phosphodiesterase / 3'-nucleotidase / 5'-nucleotidase: cpdB (QF06_02795).
Xanthosine <=> Xanthine. Xanthosine + Orthophosphate <=> Xanthine + alpha-D-Ribose 1-phosphate (R02297, EC 2.4.2.1). Catalysed by purine-nucleoside phosphorylase: QF06_09925; purine-nucleoside phosphorylase: QF06_08945.
L-Asparagine <=> L-Aspartate. L-Asparagine + H2O <=> L-Aspartate + Ammonia (R00485, EC 3.5.1.1). Catalysed by L-asparaginase: QF06_00300, QF06_09975.
Sulfate <=> Adenylyl sulfate. ATP + Sulfate <=> Diphosphate + Adenylyl sulfate (R00529, EC 2.7.7.4). Catalysed by sulfate adenylyltransferase: sat (QF06_04395), sat (QF06_06820).
L-Asparagine <=> L-Aspartate. ATP + L-Aspartate + L-Glutamine + H2O <=> AMP + Diphosphate + L-Asparagine + L-Glutamate (R00578, EC 6.3.5.4). Catalysed by asparagine synthase (glutamine-hydrolysing): QF06_04330, QF06_13460.
N-Acetylornithine <=> L-Ornithine. N-Acetylornithine + H2O <=> Acetate + L-Ornithine (R00669, EC 3.5.1.16). Catalysed by acetylornithine deacetylase: QF06_08990.
(S)-Lactate <=> Pyruvate. (S)-Lactate + NAD+ <=> Pyruvate + NADH + H+ (R00703, EC 1.1.1.27). Catalysed by L-lactate dehydrogenase: QF06_00480.
Ethanol <=> Acetaldehyde. Ethanol + NADP+ <=> Acetaldehyde + NADPH + H+ (R00746, EC 1.1.1.2). Catalysed by alcohol dehydrogenase (NADP+): QF06_11695.
Ethanol <=> Acetaldehyde. Ethanol + NAD+ <=> Acetaldehyde + NADH + H+ (R00754, EC 1.1.1.1). Catalysed by S-(hydroxymethyl)glutathione dehydrogenase / alcohol dehydrogenase: QF06_11670.
5-Phosphoribosylamine <=> 5-Phospho-alpha-D-ribose 1-diphosphate. 5-Phosphoribosylamine + Diphosphate + L-Glutamate <=> L-Glutamine + 5-Phospho-alpha-D-ribose 1-diphosphate + H2O (R01072, EC 2.4.2.14). Catalysed by amidophosphoribosyltransferase: QF06_02165.
L-Leucine <=> 4-Methyl-2-oxopentanoate. L-Leucine + H2O + NAD+ <=> 4-Methyl-2-oxopentanoate + Ammonia + NADH + H+ (R01088, EC 1.4.1.9). Catalysed by leucine dehydrogenase: QF06_10230.
L-Leucine <=> 4-Methyl-2-oxopentanoate. L-Leucine + 2-Oxoglutarate <=> 4-Methyl-2-oxopentanoate + L-Glutamate (R01090, EC 2.6.1.42). Catalysed by branched-chain amino acid aminotransferase: QF06_00145, QF06_17745.
Butanoyl-CoA <=> Crotonoyl-CoA. Butanoyl-CoA + FAD <=> FADH2 + Crotonoyl-CoA (R01175, EC 1.3.8.1). Catalysed by butyryl-CoA dehydrogenase: QF06_16995.
alpha-D-Glucose <=> beta-D-Glucose (R01602, EC 5.1.3.3). Catalysed by aldose 1-epimerase: QF06_08255.
Apo-[acyl-carrier protein] <=> Acyl-carrier protein. CoA + Apo-[acyl-carrier protein] <=> Adenosine 3',5'-bisphosphate + Acyl-carrier protein (R01625, EC 2.7.8.7). Catalysed by holo-[acyl-carrier protein] synthase: QF06_01280.
N-Acetylornithine <=> N-Acetyl-L-glutamate 5-semialdehyde. N-Acetylornithine + 2-Oxoglutarate <=> N-Acetyl-L-glutamate 5-semialdehyde + L-Glutamate (R02283, EC 2.6.1.11). Catalysed by acetylornithine/N-succinyldiaminopimelate aminotransferase: argD (QF06_04550).
N6-Acetyl-LL-2,6-diaminoheptanedioate <=> LL-2,6-Diaminoheptanedioate. N6-Acetyl-LL-2,6-diaminoheptanedioate + H2O <=> Acetate + LL-2,6-Diaminoheptanedioate (R02733, EC 3.5.1.47). Catalysed by N-acetyldiaminopimelate deacetylase: QF06_06120.
(R,R)-Butane-2,3-diol <=> (R)-Acetoin. (R,R)-Butane-2,3-diol + NAD+ <=> (R)-Acetoin + NADH + H+ (R02946, EC 1.1.1.4). Catalysed by (R,R)-butanediol dehydrogenase / meso-butanediol dehydrogenase / diacetyl reductase: QF06_02030.
(S)-3-Hydroxybutanoyl-CoA <=> Crotonoyl-CoA. (S)-3-Hydroxybutanoyl-CoA <=> Crotonoyl-CoA + H2O (R03026, EC 4.2.1.150). Catalysed by short-chain-enoyl-CoA hydratase: QF06_08180.
(S)-2-Methylbutanoyl-CoA <=> 2-Methylbut-2-enoyl-CoA. (S)-2-Methylbutanoyl-CoA + Acceptor <=> 2-Methylbut-2-enoyl-CoA + Reduced acceptor (R03172, EC 1.3.8.1). Catalysed by butyryl-CoA dehydrogenase: QF06_16995.
Links (S)-2-Methylbutanoyl-CoA and CoA. (S)-2-Methylbutanoyl-CoA + Enzyme N6-(dihydrolipoyl)lysine <=> CoA + [Dihydrolipoyllysine-residue (2-methylpropanoyl)transferase] S-(2-methylbutanoyl)dihydrolipoyllysine (R03174, EC 2.3.1.168). Catalysed by 2-oxoisovalerate dehydrogenase E2 component (dihydrolipoyl transacylase): QF06_10205.
5-Phosphoribosylamine <=> 5'-Phosphoribosylglycinamide. ATP + 5-Phosphoribosylamine + Glycine <=> ADP + Orthophosphate + 5'-Phosphoribosylglycinamide (R04144, EC 6.3.4.13). Catalysed by phosphoribosylamine---glycine ligase: QF06_02185.
5'-Phosphoribosylglycinamide <=> 5'-Phosphoribosyl-N-formylglycinamide. 10-Formyltetrahydrofolate + 5'-Phosphoribosylglycinamide <=> Tetrahydrofolate + 5'-Phosphoribosyl-N-formylglycinamide (R04325, EC 2.1.2.2). Catalysed by phosphoribosylglycinamide formyltransferase 1: QF06_02175.
5'-Phosphoribosyl-N-formylglycinamide <=> 2-(Formamido)-N1-(5'-phosphoribosyl)acetamidine. ATP + 5'-Phosphoribosyl-N-formylglycinamide + L-Glutamine + H2O <=> ADP + Orthophosphate + 2-(Formamido)-N1-(5'-phosphoribosyl)acetamidine + L-Glutamate (R04463, EC 6.3.5.3). Catalysed by phosphoribosylformylglycinamidine synthase subunit PurS: QF06_02150; phosphoribosylformylglycinamidine synthase subunit PurQ / glutaminase: QF06_02155; phosphoribosylformylglycinamidine synthase subunit PurL: QF06_02160.
2-(Formamido)-N1-(5'-phosphoribosyl)acetamidine <=> Aminoimidazole ribotide. ATP + 2-(Formamido)-N1-(5'-phosphoribosyl)acetamidine <=> ADP + Orthophosphate + Aminoimidazole ribotide (R04208, EC 6.3.3.1). Catalysed by phosphoribosylformylglycinamidine cyclo-ligase: QF06_02170.
Aminoimidazole ribotide <=> 5-Carboxyamino-1-(5-phospho-D-ribosyl)imidazole. ATP + Aminoimidazole ribotide + HCO3- <=> ADP + Orthophosphate + 5-Carboxyamino-1-(5-phospho-D-ribosyl)imidazole (R07404, EC 6.3.4.18). Catalysed by 5-(carboxyamino)imidazole ribonucleotide synthase: QF06_02135.
5-Carboxyamino-1-(5-phospho-D-ribosyl)imidazole <=> 1-(5-Phospho-D-ribosyl)-5-amino-4-imidazolecarboxylate (R07405, EC 5.4.99.18). Catalysed by 5-(carboxyamino)imidazole ribonucleotide mutase: QF06_02130.
1-(5-Phospho-D-ribosyl)-5-amino-4-imidazolecarboxylate <=> 1-(5'-Phosphoribosyl)-5-amino-4-(N-succinocarboxamide)-imidazole. ATP + 1-(5-Phospho-D-ribosyl)-5-amino-4-imidazolecarboxylate + L-Aspartate <=> ADP + Orthophosphate + 1-(5'-Phosphoribosyl)-5-amino-4-(N-succinocarboxamide)-imidazole (R04591, EC 6.3.2.6). Catalysed by phosphoribosylaminoimidazole-succinocarboxamide synthase: QF06_02145.
1-(5'-Phosphoribosyl)-5-amino-4-(N-succinocarboxamide)-imidazole <=> 1-(5'-Phosphoribosyl)-5-amino-4-imidazolecarboxamide. 1-(5'-Phosphoribosyl)-5-amino-4-(N-succinocarboxamide)-imidazole <=> Fumarate + 1-(5'-Phosphoribosyl)-5-amino-4-imidazolecarboxamide (R04559, EC 4.3.2.2). Catalysed by adenylosuccinate lyase: QF06_02140.
1-(5'-Phosphoribosyl)-5-amino-4-imidazolecarboxamide <=> 1-(5'-Phosphoribosyl)-5-formamido-4-imidazolecarboxamide. 10-Formyltetrahydrofolate + 1-(5'-Phosphoribosyl)-5-amino-4-imidazolecarboxamide <=> Tetrahydrofolate + 1-(5'-Phosphoribosyl)-5-formamido-4-imidazolecarboxamide (R04560, EC 2.1.2.3). Catalysed by phosphoribosylaminoimidazolecarboxamide formyltransferase / IMP cyclohydrolase: purH.
5'-Phosphoribosylglycinamide <=> 5'-Phosphoribosyl-N-formylglycinamide. Formate + ATP + 5'-Phosphoribosylglycinamide <=> ADP + Orthophosphate + 5'-Phosphoribosyl-N-formylglycinamide (R06974, EC 6.3.1.21). Catalysed by phosphoribosylglycinamide formyltransferase 2: purT (QF06_00075).
N6-Acetyl-LL-2,6-diaminoheptanedioate <=> N-Acetyl-L-2-amino-6-oxopimelate. N6-Acetyl-LL-2,6-diaminoheptanedioate + 2-Oxoglutarate <=> N-Acetyl-L-2-amino-6-oxopimelate + L-Glutamate (R04467, EC 2.6.1.-). Catalysed by aminotransferase: QF06_06035.
2-Octaprenyl-6-methoxy-1,4-benzoquinone <=> 2-Octaprenyl-3-methyl-6-methoxy-1,4-benzoquinone. 2-Octaprenyl-6-methoxy-1,4-benzoquinone + S-Adenosyl-L-methionine <=> 2-Octaprenyl-3-methyl-6-methoxy-1,4-benzoquinone + S-Adenosyl-L-homocysteine (R04990). Catalysed by demethylmenaquinone methyltransferase / 2-methoxy-6-polyprenyl-1,4-benzoquinol methylase: QF06_09570.
meso-2,3-Butanediol <=> (S)-Acetoin. meso-2,3-Butanediol + NAD+ <=> (S)-Acetoin + NADH + H+ (R10504, EC 1.1.1.-). Catalysed by (R,R)-butanediol dehydrogenase / meso-butanediol dehydrogenase / diacetyl reductase: QF06_02030.
Links Sinigrin and Sinigrin-6-phosphate. Sinigrin + Protein N(pi)-phospho-L-histidine <=> Sinigrin-6-phosphate + Protein histidine (R13791, EC 2.7.1.-). Catalysed by beta-glucoside PTS system EIICBA component: QF06_18090.
UDP-glucose <=> D-Glucose 1-phosphate. UTP + D-Glucose 1-phosphate <=> Diphosphate + UDP-glucose (R00289, EC 2.7.7.9). Catalysed by UTP--glucose-1-phosphate uridylyltransferase: QF06_08160, QF06_13610, QF06_16245.
D-Fructose <=> D-Fructose 6-phosphate. ATP + D-Fructose <=> ADP + D-Fructose 6-phosphate (R00760, EC 2.7.1.4). Catalysed by fructokinase: QF06_01850, QF06_01995.
Sucrose <=> D-Fructose. Sucrose + H2O <=> D-Fructose + D-Glucose (R00801, EC 3.2.1.20, 3.2.1.26). Catalysed by alpha-glucosidase: QF06_13960; beta-fructofuranosidase: QF06_17460.
(S)-3-Methyl-2-oxopentanoic acid + Enzyme N6-(lipoyl)lysine <=> [Dihydrolipoyllysine-residue (2-methylpropanoyl)transferase] S-(2-methylbutanoyl)dihydrolipoyllysine + CO2 (R04225, EC 1.2.4.4). Catalysed by 2-oxoisovalerate dehydrogenase E1 component subunit alpha: QF06_10215; 2-oxoisovalerate dehydrogenase E1 component subunit beta: QF06_10210.
Prephytoene diphosphate <=> all-trans-Phytoene + Diphosphate (R07270, EC 2.5.1.32). Catalysed by 15-cis-phytoene synthase: QF06_04340.
Enzyme N6-(dihydrolipoyl)lysine + NAD+ <=> Enzyme N6-(lipoyl)lysine + NADH + H+ (R07618, EC 1.8.1.4). Catalysed by dihydrolipoyl dehydrogenase: acoL, QF06_06330, QF06_10220.
Sinigrin-6-phosphate + H2O <=> Allyl isothiocyanate + Sulfate + D-Glucose 6-phosphate (R13792, EC 3.2.1.86). Catalysed by 6-phospho-beta-glucosidase: QF06_00665, QF06_01840, QF06_18085.

## Other genes on the map
QF06_02710: nitric oxide synthase [K00491; EC 1.14.14.47]
QF06_06970: phosphate acyltransferase [K03621; EC 2.3.1.274]
QF06_16310: beta-N-acetylglucosaminidase [K23989; EC 3.2.1.96]

## Modules complete in this genome
Valine/isoleucine biosynthesis, pyruvate => valine / 2-oxobutanoate => isoleucine (M00019)
Cysteine biosynthesis, serine => cysteine (M00021)
Shikimate pathway, phosphoenolpyruvate + erythrose-4P => chorismate (M00022)
Riboflavin biosynthesis, plants and bacteria, GTP => riboflavin/FMN/FAD (M00125)
C10-C20 isoprenoid biosynthesis, bacteria (M00364)
Histidine biosynthesis, PRPP => histidine (M00026)
Menaquinone biosynthesis, chorismate (+ polyprenyl-PP) => menaquinol (M00116)
Pantothenate biosynthesis, valine/L-aspartate => pantothenate (M00119)
Threonine biosynthesis, aspartate => homoserine => threonine (M00018)
C5 isoprenoid biosynthesis, non-mevalonate pathway (M00096)
Leucine biosynthesis, 2-oxoisovalerate => 2-oxoisocaproate (M00432)
Siroheme biosynthesis, glutamyl-tRNA => siroheme (M00846)
dTDP-L-Rha biosynthesis, Glc-1P => dTDP-L-Rha (M00793)
Kanosamine biosynthesis, glucose-6P => kanosamine (M00877)
Bacilysin biosynthesis, prephenate => bacilysin (M00787)

## Related pathways
Glycolysis / Gluconeogenesis; Citrate cycle (TCA cycle); Pentose phosphate pathway; Ascorbate and aldarate metabolism; Ubiquinone and other terpenoid-quinone biosynthesis; Arginine biosynthesis; Purine metabolism; Alanine, aspartate and glutamate metabolism; Glycine, serine and threonine metabolism; Monobactam biosynthesis; Cysteine and methionine metabolism; Valine, leucine and isoleucine degradation; Valine, leucine and isoleucine biosynthesis; Lysine biosynthesis; Penicillin and cephalosporin biosynthesis; Carbapenem biosynthesis; Histidine metabolism; Tryptophan metabolism; Phenylalanine, tyrosine and tryptophan biosynthesis; Novobiocin biosynthesis; Cyanoamino acid metabolism; Starch and sucrose metabolism; Streptomycin biosynthesis; Polyketide sugar unit biosynthesis; Acarbose and validamycin biosynthesis; Glycerophospholipid metabolism; alpha-Linolenic acid metabolism; Glyoxylate and dicarboxylate metabolism; Butanoate metabolism; Riboflavin metabolism; Pantothenate and CoA biosynthesis; Porphyrin metabolism; Terpenoid backbone biosynthesis; Carotenoid biosynthesis; Biosynthesis of various antibiotics; Biosynthesis of various plant secondary metabolites; Biosynthesis of siderophore group nonribosomal peptides
